Tyrosine metabolism in Achromobacter xylosoxidans
Subsystem of Achromobacter xylosoxidans AC5204_G1324 (cristalzucsd/Achromobacter_xylosoxidans), a genome-scale metabolic model of Achromobacter xylosoxidans. It holds 4 reactions and 4 genes.
The model file names no subsystems; reactions are grouped by the subsystem or pathway that their identifiers have in BiGG, VMH, KEGG or MetaCyc, so a group may be only a fragment of its pathway.

reaction | equation | compartment | EC | gene rule | PMID
4 Hydroxyphenylpyruvateoxygen oxidoreductase | 3-(4-Hydroxyphenyl)pyruvate + O2 → CO2 + Homogentisate | cytoplasm | 1.13.11.27 | fig|222.462.peg.907 | -
Homogentisateoxygen 1 2 oxidoreductase decyclizing | O2 + Homogentisate → H+ + 4 Maleylacetoacetate | cytoplasm | 1.13.11.5 | fig|222.462.peg.2878 | -
Maleylacetoacetate isomerase | 4 Maleylacetoacetate → 4 Fumarylacetoacetate | cytoplasm | 5.2.1.2 | fig|222.462.peg.7541 | -
Fumarylacetoacetase | H2O + 4 Fumarylacetoacetate → H+ + Acetoacetate + Fumarate | cytoplasm | 3.7.1.2 | fig|222.462.peg.2877 | -

Genes: fig|222.462.peg.907, fig|222.462.peg.2878, fig|222.462.peg.7541, fig|222.462.peg.2877